Riboflavin metabolism in Gardnerella vaginalis
Subsystem of 2702.337 (emmamglass/Gardnerella_Pangenome), a genome-scale metabolic model of Gardnerella vaginalis. It holds 5 reactions and 4 genes.
The model file names no subsystems; reactions are grouped by the subsystem or pathway that their identifiers have in BiGG, VMH, KEGG or MetaCyc, so a group may be only a fragment of its pathway.
The model names genes by KEGG entries, such as clt:CM240_0372. These are probably homologs, not this organism's own genes.

reaction | equation | compartment | EC | gene rule | PMID
rxn31834_c: 5-amino-6-(5-phosphoribitylamino)uracil phosphatase | 5-Amino-6--5-phosphoribitylaminouracil + H2O => 4--1-D-Ribitylamino-5-aminouracil + Phosphate | cytosol | 3.1.3.-, 3.1.3.104 | clt:CM240_0372 | -
rxn00121_c: FAD nucleotidohydrolase | FAD + H2O => FMN + AMP + 2 H+ | cytosol | 3.6.1.18, 3.6.1.9 | - | -
rxn32424_c: ATP:riboflavin 5'-phosphotransferase | Riboflavin + ATP <=> ADP + FMN | cytosol | 2.7.1.26 | sbr:SY1_23010 or pra:PALO_10240 or gvg:HMPREF0421_20346 | -
rxn33129_c: ATP:FMN adenylyltransferase | ATP + FMN => FAD + PPi | cytosol | 2.7.7.2 | sbr:SY1_23010 or gvg:HMPREF0421_20346 | -
rxn38689_c: Fmn Hydrolase | H2O + FMN => Phosphate + H+ + Riboflavin | cytosol | 3.1.3.-, 3.1.3.102, 3.1.3.2 | pra:PALO_10240 | -